A KEGG organism pathway
Organism: Salmonella enterica subsp. enterica serovar Heidelberg 41578 (Prokaryotes > Bacteria > Enterobacteria > Salmonella)
Genes are placed on KEGG's reference pathway by orthology. The organism may not use every step.

[Genes]
  SEEH1578_03445: peptidyl-prolyl cis-trans isomerase A (rotamase A) [K03767; EC 5.2.1.8]

Name of this pathway: Viral life cycle - HIV-1 - Salmonella enterica subsp. enterica serovar Heidelberg 41578
KEGG pathway seeh03250
Class: Genetic Information Processing > Information processing in viruses
